Lactobacillus iners SPIN 1401G (Tjmoutinho/Lactobacillus): Glycerophospholipid metabolism
Organism: Lactobacillus iners SPIN 1401G
9 reactions and 7 genes.
The model file names no subsystems; reactions are grouped by the subsystem or pathway that their identifiers have in BiGG, VMH, KEGG or MetaCyc, so a group may be only a fragment of its pathway.

1. sn-Glycero-3-phosphocholine glycerophosphohydrolase (rxn00758_c), EC 3.1.4.2, 3.1.4.46
   H2O + Glycerophosphocholine → H+ + Glycerol-3-phosphate + Choline  (cytosol)
   Genes: 879295_._3_._peg_._50

2. sn-Glycerol-3-phosphate:oxygen 2-oxidoreductase (rxn00614_c), EC 1.1.3.21
   O2 + Glycerol-3-phosphate → H2O2 + Glycerone-phosphate  (cytosol)
   Genes: 879295_._3_._peg_._912

3. sn-Glycerol-3-phosphate:NADP+ 2-oxidoreductase (rxn00612_c), EC 1.1.1.94
   NADP + Glycerol-3-phosphate ⇌ NADPH + H+ + Glycerone-phosphate  (cytosol)
   Genes: 879295_._3_._peg_._598 or 879295_._3_._peg_._598

4. sn-Glycerol-3-phosphate:NAD+ 2-oxidoreductase (rxn00611_c), EC 1.1.1.8, 1.1.1.94
   NAD + Glycerol-3-phosphate ⇌ NADH + H+ + Glycerone-phosphate  (cytosol)
   Genes: 879295_._3_._peg_._598 or 879295_._3_._peg_._598

5. sn-Glycero-3-phosphoethanolamine glycerophosphohydrolase (rxn01073_c), EC 3.1.4.2, 3.1.4.46
   H2O + Glycerophosphoethanolamine ⇌ H+ + Glycerol-3-phosphate + Aminoethanol  (cytosol)
   Genes: 879295_._3_._peg_._50

6. CTP:sn-glycerol-3-phosphate cytidylyltransferase (rxn00621_c), EC 2.7.7.39
   CTP + Glycerol-3-phosphate ⇌ PPi + CDPglycerol  (cytosol)
   Genes: 879295_._3_._peg_._561

7. ethanolamine ammonia-lyase (acetaldehyde-forming) (rxn00539_c), EC 4.3.1.7
   Aminoethanol ⇌ NH3 + Acetaldehyde  (cytosol)
   Genes: 879295_._3_._peg_._5

8. ATP:choline phosphotransferase (rxn00751_c), EC 2.7.1.32
   ATP + Choline ⇌ ADP + H+ + Phosphocholine  (cytosol)
   Genes: 879295_._3_._peg_._500

9. CTP:ethanolamine-phosphate cytidylyltransferase (rxn01479_c), EC 2.7.7.14
   CTP + Phosphoethanolamine ⇌ PPi + CDPethanolamine  (cytosol)
   Genes: 879295_._3_._peg_._408